One subsystem of Model Exported from COBRA Toolbox (emilpaulitz/PCM), a genome-scale metabolic model of an organism or community that the file does not name: 12 reactions and 7 genes.

- Adenosine 5-triphosphate + H+, proton + Glucose 1-phosphate + 0.208805 prot_G00172 + 0.227572 prot_G00423 -> Diphosphate, Pyrophosphate + ADP-Glucose in the chloroplast. G1P adenylyltransferase (EC 2.7.7.27), encoded by ATTanz_1_1G14420 and ATTanz_1_2G21720. Rhea 12120, 12121; KEGG R00948; MetaNetX MNXR145051.
- Adenosine 5-triphosphate + H+, proton + Glucose 1-phosphate + 0.208805 prot_G00172 + 0.225247 prot_G01350 -> Diphosphate, Pyrophosphate + ADP-Glucose in the chloroplast. G1P adenylyltransferase (EC 2.7.7.27), encoded by ATTanz_1_1G14420 and ATTanz_1_5G26760. Rhea 12120, 12121; KEGG R00948; MetaNetX MNXR145051.
- Adenosine 5-triphosphate + H+, proton + Glucose 1-phosphate + 0.227572 prot_G00423 + 0.220467 prot_G01228 -> Diphosphate, Pyrophosphate + ADP-Glucose in the chloroplast. G1P adenylyltransferase (EC 2.7.7.27), encoded by ATTanz_1_2G21720 and ATTanz_1_5G48260. Rhea 12120, 12121; KEGG R00948; MetaNetX MNXR145051.
- Adenosine 5-triphosphate + H+, proton + Glucose 1-phosphate + 0.220467 prot_G01228 + 0.225247 prot_G01350 -> Diphosphate, Pyrophosphate + ADP-Glucose in the chloroplast. G1P adenylyltransferase (EC 2.7.7.27), encoded by ATTanz_1_5G26760 and ATTanz_1_5G48260. Rhea 12120, 12121; KEGG R00948; MetaNetX MNXR145051.
- Adenosine 5-triphosphate + H+, proton + Glucose 1-phosphate + 0.208805 prot_G00172 + 0.268301 prot_P55230 -> Diphosphate, Pyrophosphate + ADP-Glucose in the chloroplast. G1P adenylyltransferase (EC 2.7.7.27), encoded by ATTanz_1_1G14420 and At1g27680. Rhea 12120, 12121; KEGG R00948; MetaNetX MNXR145051.
- Adenosine 5-triphosphate + H+, proton + Glucose 1-phosphate + 0.220467 prot_G01228 + 0.268301 prot_P55230 -> Diphosphate, Pyrophosphate + ADP-Glucose in the chloroplast. G1P adenylyltransferase (EC 2.7.7.27), encoded by ATTanz_1_5G48260 and At1g27680. Rhea 12120, 12121; KEGG R00948; MetaNetX MNXR145051.
- beta-D-glucose 6-phosphate + 0.0395889 prot_G01456 -> Glucose 1-phosphate in the chloroplast. Phosphoglucomutase (EC 5.4.2.2), encoded by ATTanz_1_5G51580. KEGG R08639; MetaNetX MNXR145962.
- Glucose 1-phosphate + 0.116714 prot_G01456 -> beta-D-glucose 6-phosphate in the chloroplast. Phosphoglucomutase (reversible) (EC 5.4.2.2), encoded by ATTanz_1_5G51580. KEGG R08639; MetaNetX MNXR145962.
- 2 H+, proton + Glucose 1-phosphate + 0.116714 prot_G01456 -> D-Glucose 6-phosphate in the chloroplast. alpha-D-glucose 1,6-phosphomutase (EC 5.4.2.2), encoded by ATTanz_1_5G51580. KEGG R08639; MetaNetX MNXR145962.
- D-Glucose 6-phosphate + 0.0395889 prot_G01456 -> 2 H+, proton + Glucose 1-phosphate in the chloroplast. alpha-D-glucose 1,6-phosphomutase (reversible) (EC 5.4.2.2), encoded by ATTanz_1_5G51580. KEGG R08639; MetaNetX MNXR145962.
- alpha-D-Glucose 6-phosphate + 0.00467509 prot_G01028 -> D-Fructose 6-phosphate in the chloroplast. alpha-D-Glucose 6-phosphate ketol-isomerase (EC 5.3.1.9), encoded by ATTanz_1_4G31590. Rhea 11816, 11817; KEGG R02740; MetaNetX MNXR197739.
- D-Fructose 6-phosphate + 0.0239509 prot_G01028 -> alpha-D-Glucose 6-phosphate in the chloroplast. alpha-D-Glucose 6-phosphate ketol-isomerase (reversible) (EC 5.3.1.9), encoded by ATTanz_1_4G31590. Rhea 11816, 11817; KEGG R02740; MetaNetX MNXR197739.

Genes: ATTanz_1_1G14420, ATTanz_1_2G21720, ATTanz_1_5G26760, ATTanz_1_5G48260, At1g27680, ATTanz_1_5G51580, ATTanz_1_4G31590

Subsystem: MetaCyc:starch biosynthesis